# Metabolic pathways - Thermus antranikianii (part 7 of 7)
KEGG pathway tant01100
Organism: Thermus antranikianii (Prokaryotes > Bacteria > Deinococcota > Thermus)
Genes are placed on KEGG's reference pathway by orthology. The organism may not use every step.

Other genes on the map:
  KNN15_12635: penicillin-binding protein [K05515; EC 3.4.16.4]
  ctaD (KNN15_04595): cytochrome c oxidase subunit I [K15408; EC 7.1.1.9]

Modules complete in this genome:
  Valine/isoleucine biosynthesis, pyruvate => valine / 2-oxobutanoate => isoleucine (M00019)
  Tryptophan biosynthesis, chorismate => tryptophan (M00023)
  Histidine biosynthesis, PRPP => histidine (M00026)
  Lysine biosynthesis, mediated by LysW, 2-aminoadipate => lysine (M00031)
  De novo purine biosynthesis, PRPP + glutamine => IMP (M00048)
  Adenine ribonucleotide biosynthesis, IMP => ADP,ATP (M00049)
  Guanine ribonucleotide biosynthesis, IMP => GDP,GTP (M00050)
  Pyrimidine ribonucleotide biosynthesis, UMP => UDP/UTP,CDP/CTP (M00052)
  Deoxyribonucleotide biosynthesis, ADP/GDP/CDP/UDP => dATP/dGTP/dCTP/dUTP (M00053)
  beta-Oxidation, acyl-CoA synthesis (M00086)
  Polyamine biosynthesis, arginine => agmatine => putrescine => spermidine (M00133)
  C1-unit interconversion, prokaryotes (M00140)
  NADH:quinone oxidoreductase, prokaryotes (M00144)
  Succinate dehydrogenase, prokaryotes (M00149)
  Citrate cycle, first carbon oxidation, oxaloacetate => 2-oxoglutarate (M00010)
  Citrate cycle, second carbon oxidation, 2-oxoglutarate => oxaloacetate (M00011)
  Glyoxylate cycle (M00012)
  Glycolysis, core module involving three-carbon compounds (M00002)
  Gluconeogenesis, oxaloacetate => fructose-6P (M00003)
  PRPP biosynthesis, ribose-5P => PRPP (M00005)
  Lysine biosynthesis, 2-oxoglutarate => 2-oxoadipate (M00433)
  Glycolysis (Embden-Meyerhof pathway), glucose => pyruvate (M00001)
  NAD biosynthesis, aspartate => quinolinate => NAD (M00115)
  Pentose phosphate pathway, non-oxidative phase, fructose-6P => ribose-5P (M00007)
  Citrate cycle (TCA cycle, Krebs cycle) (M00009)
  Proline biosynthesis, glutamate => proline (M00015)
  Threonine biosynthesis, aspartate => homoserine => threonine (M00018)
  Coenzyme A biosynthesis, pantothenate => CoA (M00120)
  Cytochrome c oxidase, prokaryotes (M00155)
  Glycine cleavage system (M00621)
  UDP-Gal biosynthesis, Gal => UDP-Gal (M00554)
  Sulfur oxidation, SOX system, thiosulfate => sulfate (M00595)
  Isoleucine biosynthesis, threonine => 2-oxobutanoate => isoleucine (M00570)
  Leucine biosynthesis, 2-oxoisovalerate => 2-oxoisocaproate (M00432)
  Fatty acid biosynthesis, initiation (M00082)
  Fatty acid biosynthesis, elongation (M00083)
  CAM (Crassulacean acid metabolism), dark (M00168)
  Pyruvate oxidation, pyruvate => acetyl-CoA (M00307)
  Reductive pentose phosphate cycle (Calvin cycle) (M00165)
  Arginine biosynthesis, ornithine => arginine (M00844)
  Glycogen biosynthesis, glucose-1P => glycogen/starch (M00854)
  Lipoic acid biosynthesis, plants and bacteria, octanoyl-ACP => dihydrolipoyl-E2/H (M00881)
  Proline degradation, proline => glutamate (M00970)
  Heme biosynthesis, bacteria, glutamyl-tRNA => coproporphyrin III => heme (M00926)
  UDP-GlcNAc biosynthesis, prokaryotes, Fru-6P => UDP-GlcNAc (M00909)
  Pyridoxal phosphate biosynthesis, R5P + glyceraldehyde-3P + glutamine => pyridoxal-P (M00916)
  Menaquinone biosynthesis, futalosine pathway (M00930)
  UDP-MurNAc biosynthesis, Fru-6P => UDP-MurNAc (M00995)
  GDP-L-Fuc biosynthesis, GDP-Man => GDP-L-Fuc (M01016)

Related pathways:
  Glycolysis / Gluconeogenesis; Citrate cycle (TCA cycle); Pentose phosphate pathway; Pentose and glucuronate interconversions; Fructose and mannose metabolism; Galactose metabolism; Fatty acid biosynthesis; Fatty acid degradation; Mycolic acid biosynthesis; Ubiquinone and other terpenoid-quinone biosynthesis; Oxidative phosphorylation; Arginine biosynthesis; Purine metabolism; Pyrimidine metabolism; Alanine, aspartate and glutamate metabolism; Glycine, serine and threonine metabolism; Monobactam biosynthesis; Cysteine and methionine metabolism; Valine, leucine and isoleucine degradation; Valine, leucine and isoleucine biosynthesis; Lysine biosynthesis; Lysine degradation; Arginine and proline metabolism; Carbapenem biosynthesis; Histidine metabolism; Tyrosine metabolism; Phenylalanine metabolism; Benzoate degradation; Tryptophan metabolism; Phenylalanine, tyrosine and tryptophan biosynthesis; Novobiocin biosynthesis; beta-Alanine metabolism; Taurine and hypotaurine metabolism; Selenocompound metabolism; Cyanoamino acid metabolism; D-Amino acid metabolism; Glutathione metabolism; Starch and sucrose metabolism; Amino sugar and nucleotide sugar metabolism; Streptomycin biosynthesis; Polyketide sugar unit biosynthesis; Acarbose and validamycin biosynthesis; O-Antigen nucleotide sugar biosynthesis; O-Antigen repeat unit biosynthesis; Exopolysaccharide biosynthesis; Peptidoglycan biosynthesis; Teichoic acid biosynthesis; Glycerolipid metabolism; Inositol phosphate metabolism; Glycerophospholipid metabolism; alpha-Linolenic acid metabolism; Sphingolipid metabolism; Pyruvate metabolism; Dioxin degradation; Xylene degradation; Aminobenzoate degradation; Glyoxylate and dicarboxylate metabolism; Propanoate metabolism; Butanoate metabolism; C5-Branched dibasic acid metabolism; One carbon pool by folate; Methane metabolism; Carbon fixation by Calvin cycle; Other carbon fixation pathways; Thiamine metabolism; Riboflavin metabolism; Vitamin B6 metabolism; Nicotinate and nicotinamide metabolism; Pantothenate and CoA biosynthesis; Biotin metabolism; Lipoic acid metabolism; Folate biosynthesis; Porphyrin metabolism; Terpenoid backbone biosynthesis; Pinene, camphor and geraniol degradation; Nitrogen metabolism; Sulfur metabolism; Degradation of flavonoids; Biosynthesis of various plant secondary metabolites
